A KEGG organism pathway
Organism: Pseudomonas syringae CC1557 (Prokaryotes > Bacteria > other Gammaproteobacteria > Pseudomonas)
Derived from the reference map by orthology, which does not show that the pathway is active here.

Reactions:
  Homogentisate => 4-Maleylacetoacetate. Homogentisate + Oxygen <=> 4-Maleylacetoacetate (R02519, EC 1.13.11.5). Catalysed by homogentisate 1,2-dioxygenase: N018_16680.
  4-Fumarylacetoacetate => Fumarate + Acetoacetate. Acetoacetate + Fumarate <=> 4-Fumarylacetoacetate + H2O (R01364, EC 3.7.1.2). Catalysed by fumarylacetoacetase: N018_16675.
  Acrylic acid => Propenoyl-CoA. Acetyl-CoA + Acrylic acid <=> Acetate + Propenoyl-CoA (R05509, EC 2.8.3.12). Catalysed by glutaconate CoA-transferase, subunit A: N018_05085; glutaconate CoA-transferase, subunit B: N018_05090.
  Acrylamide => Acrylic acid. Acrylic acid + Ammonia <=> Acrylamide + H2O (R05551, EC 3.5.1.4). Catalysed by amidase: N018_22200, N018_10480.
  3-Vinylcatechol => 2-Hydroxy-6-oxoocta-2,4,7-trienoate. 3-Vinylcatechol + Oxygen <=> 2-Hydroxy-6-oxoocta-2,4,7-trienoate (R05404, EC 1.13.11.2). Catalysed by catechol 2,3-dioxygenase: N018_13895.
  Phenylacetaldehyde => Phenylacetic acid. Phenylacetaldehyde + NAD+ + H2O <=> Phenylacetic acid + NADH + H+ (R02536, EC 1.2.1.39). Catalysed by phenylacetaldehyde dehydrogenase: N018_13965.
  2-Phenylacetamide => Phenylacetic acid. 2-Phenylacetamide + H2O <=> Phenylacetic acid + Ammonia (R02540, EC 3.5.1.4). Catalysed by amidase: N018_22200, N018_10480.

Name of this pathway: Styrene degradation - Pseudomonas syringae CC1557
KEGG pathway psyr00643
Class: Metabolism > Xenobiotics biodegradation and metabolism
